KBase model GCF_000007525.1: Reactions with no subsystem
Organism: Bifidobacterium longum NCC2705
168 reactions and 150 genes.

1. FACOAL160(ISO) (rxn05250_c0), EC 6.2.1.3
   ATP + CoA + fa6 -> PPi + AMP + fa6coa  (cytosol)
   Genes: BL1501 and BL0858 and BL0266 and BL1748

2. isohexadecanoyl-1-acylglycerol-3-phosphate O-acyltransferase (rxn10219_c0), EC 2.3.1.51
   fa6coa + 1-isohexadecanoyl-sn-glycerol 3-phosphate -> CoA + H+ + 1,2-diisohexadecanoyl-sn-glycerol 3-phosphate  (cytosol)
   Genes: BL1424 and BL0347

3. isohexadecanoyl-phosphatidate cytidylyltransferase (rxn10225_c0), EC 2.7.7.41
   CTP + 1,2-diisohexadecanoyl-sn-glycerol 3-phosphate <-> PPi + H+ + CDP-1,2-diisohexadecanoylglycerol  (cytosol)
   Genes: BL1507

4. isohexadecanoyl-CDPdiacylglycerol:sn-glycerol-3-phosphate 3-phosphatidyltransferase (rxn10264_c0), EC 2.7.8.5
   Glycerol-3-phosphate + CDP-1,2-diisohexadecanoylglycerol <-> CMP + Diisohexadecanoylphosphatidylglycerophosphate  (cytosol)
   Genes: BL1412 and BL0750

5. anteisoheptadecanoyl-lipoteichoic acid synthesis (n=24), linked, N-acetylglucosamine substituted (rxn10311_c0), EC 2.7.8.-
   24 UDP-N-acetylglucosamine + Anteisoheptadecanoyllipoteichoic acid (n=24), linked, unsubstituted <-> 24 UDP + Anteisoheptadecanoyllipoteichoic acid (n=24), linked, N-acetyl-D-glucosamine  (cytosol)
   Genes: BL1721

6. citrate hydroxymutase (rxn00973_c0), EC 4.2.1.3
   Citrate <-> Isocitrate  (cytosol)
   Genes: BL1397

7. DNA replication (rxn13783_c0)
   -> DNA replication  (cytosol)
   Genes: BL0890 and BL0634 and BL1429 and BL0127 and BL0500 and BL1791 and BL1454 and BL0635 and BL1372 and BL0415 and BL1354 and BL0640 and BL0485 and BL0052 and BL1434 and BL0483 and BL0638 and BL1371 and BL1147 and BL1729

8. GramNegativeBiomass auto biomass (bio1_biomass)
   35.5403 H2O + 40.1102 ATP + 0.00309647 NAD + 0.00309647 NADP + 0.00309647 CoA + 0.00309647 FAD + 0.00309647 Pyridoxal phosphate + 0.00309647 S-Adenosyl-L-methionine + 0.219088 L-Glutamate + 0.00309647 Heme + 0.00309647 Mn2+ + 0.50987 Glycine + 0.00309647 Zn2+ + 0.427934 L-Alanine + 0.135407 GTP + 0.285438 L-Lysine + 0.200831 L-Aspartate + 0.00309647 GSH + 0.00309647 Sulfate + 0.246697 L-Arginine + 0.0841036 CTP + 0.219088 L-Glutamine + 0.179456 L-Serine + 0.00309647 TPP + 0.00309647 Cu2+ + 0.127801 L-Methionine + 0.0908319 UTP + 0.00309647 Ca2+ + 0.0472019 L-Tryptophan + 0.154519 L-Phenylalanine + 0.120677 L-Tyrosine + 0.0761465 L-Cysteine + 0.00309647 Tetrahydrofolate + 0.00309647 Cl- + 0.375389 L-Leucine + 0.0127832 dATP + 0.00309647 Putrescine + 0.0792636 L-Histidine + 0.184355 L-Proline + 0.200831 L-Asparagine + 0.00309647 Co2+ + 0.352233 L-Valine + 0.211073 L-Threonine + 0.00309647 Calomide + 0.00309647 10-Formyltetrahydrofolate + 0.00309647 K+ + 0.00309647 Riboflavin + 0.0192548 dGTP + 0.00309647 Mg + 0.00309647 Spermidine + 0.241799 L-Isoleucine + 0.00309647 5-Methyltetrahydrofolate + 0.0192548 dCTP + 0.0127832 TTP + 0.00309647 Siroheme + 0.0250106 Bactoprenyl diphosphate + 0.00309647 Fe2+ + 0.00309647 fe3 + 0.00309647 ACP + 0.00309647 2-Demethylmenaquinone 8 + 0.0250106 core oligosaccharide lipid A + 0.00309647 Menaquinone 8 + 0.010648 phosphatidylethanolamine dioctadecanoyl + 0.010648 Phosphatidylglycerol dioctadecanoyl + 0.00309647 Ubiquinone-8 + 0.0250106 Peptidoglycan polymer (n subunits) + 0.010648 Diisoheptadecanoylphosphatidylethanolamine + 0.010648 Dianteisoheptadecanoylphosphatidylethanolamine + 0.010648 Diisoheptadecanoylphosphatidylglycerol + 0.010648 Dianteisoheptadecanoylphosphatidylglycerol + 0.010648 Stearoylcardiolipin (B. subtilis) + 0.010648 Isoheptadecanoylcardiolipin (B. subtilis) + 0.010648 Anteisoheptadecanoylcardiolipin (B. subtilis) + Protein biosynthesis + DNA replication + RNA transcription -> 40 ADP + 39.9969 Phosphate + 0.484594 PPi + 40 H+ + 0.00309647 Dimethylbenzimidazole + 0.00309647 Cobinamide + Biomass + 0.00309647 apo-ACP + 0.0250106 Peptidoglycan polymer (n-1 subunits)  (cytosol)

9. Teichoic acid (glucose substituted) export (rxn10195_c0), EC 3.6.3.40
   Prenol-45n teichoic acid-glucose substituted + Peptidoglycan polymer (n-1 subunits) <-> H+ + Undecaprenylphosphate + glycerol teichoic acid (n=45), linked, glucose substituted  (cytosol)
   Genes: BL0207

10. Teichoic acid (unsubstituted) export (rxn10194_c0), EC 3.6.3.40
   Prenol-45n teichoic acid + Peptidoglycan polymer (n-1 subunits) <-> H+ + Undecaprenylphosphate + glycerol teichoic acid (n=45), linked, unsubstituted  (cytosol)
   Genes: BL0207

11. Teichoic acid (D-alanine substituted) export (rxn10196_c0), EC 3.6.3.40
   Prenol-45n teichoic acid-alanine substituted + Peptidoglycan polymer (n-1 subunits) <-> H+ + Undecaprenylphosphate + glycerol teichoic acid (n=45), linked, D-ala substituted  (cytosol)
   Genes: BL0207

12. Peptidoglycan subunit synthesis (rxn10199_c0)
   Undecaprenyl-diphospho-N-acetylmuramoyl--N-acetylglucosamine-L-ala-D-glu-meso-2-6-diaminopimeloyl-D-ala-D-ala + Peptidoglycan polymer (n-1 subunits) <-> Bactoprenyl diphosphate + Peptidoglycan polymer (n subunits)  (cytosol)
   Genes: BL0487

13. aminopeptidase (rxn12637_c0), EC 3.4.13.18
   H2O + gly-asp-L <-> Glycine + L-Aspartate  (cytosol)
   Genes: BL1732 or BL1191 or BL1142 or BL1142

14. Gly-Phe aminopeptidase (rxn12846_c0), EC 3.4.11.2
   H2O + Gly-Phe <-> Glycine + L-Phenylalanine  (cytosol)
   Genes: BL1732 or BL1191 or BL1142 or BL1142

15. aminopeptidase (rxn12641_c0), EC 3.4.13.18
   H2O + L-alanylglycine <-> Glycine + L-Alanine  (cytosol)
   Genes: BL1732 or BL1191 or BL1142 or BL1142

16. Gly-Try aminopeptidase (rxn12847_c0), EC 3.4.11.2
   H2O + Gly-Tyr <-> Glycine + L-Tyrosine  (cytosol)
   Genes: BL1732 or BL1191 or BL1142 or BL1142

17. aminopeptidase (rxn12646_c0), EC 3.4.13.18
   H2O + Gly-Gln <-> Glycine + L-Glutamine  (cytosol)
   Genes: BL1732 or BL1191 or BL1142 or BL1142

18. Gly-Cys aminopeptidase (rxn12844_c0), EC 3.4.11.2
   H2O + Gly-Cys <-> Glycine + L-Cysteine  (cytosol)
   Genes: BL1732 or BL1191 or BL1142 or BL1142

19. methionyl aminopeptidase (rxn12634_c0)
   H2O + gly-glu-L <-> L-Glutamate + Glycine  (cytosol)
   Genes: BL1732 or BL1191 or BL1142 or BL1142

20. 10-Formyltetrahydrofolate:L-glutamate ligase (ADP-forming) (rxn01210_c0), EC 6.3.2.12, 6.3.2.17
   ATP + L-Glutamate + 10-Formyltetrahydrofolate -> ADP + Phosphate + H+ + 10-Formyl-THF-L-glutamate  (cytosol)
   Genes: BL1353

21. methionyl aminopeptidase (rxn12640_c0)
   H2O + ala-L-glu-L <-> L-Glutamate + L-Alanine  (cytosol)
   Genes: BL1732 or BL1191 or BL1142 or BL1142

22. 4-Hydroxy-L-glutamate:2-oxoglutarate aminotransferase (rxn02339_c0), EC 2.6.1.23
   2-Oxoglutarate + 4-Hydroxy-L-glutamate <-> L-Glutamate + 4-Hydroxy-2-oxoglutarate  (cytosol)
   Genes: BL1286 and BL0628 and BL1144 and BL0783

23. methionyl aminopeptidase (rxn12644_c0)
   H2O + ala-L-Thr-L <-> L-Alanine + L-Threonine  (cytosol)
   Genes: BL1732 or BL1191 or BL1142 or BL1142

24. aminopeptidase (rxn12639_c0), EC 3.4.13.18
   H2O + Ala-Gln <-> L-Alanine + L-Glutamine  (cytosol)
   Genes: BL1732 or BL1191 or BL1142 or BL1142

25. aminopeptidase (rxn12633_c0), EC 3.4.13.18
   H2O + ala-L-asp-L <-> L-Alanine + L-Aspartate  (cytosol)
   Genes: BL1732 or BL1191 or BL1142 or BL1142

26. aminopeptidase (rxn12642_c0), EC 3.4.13.18
   H2O + Ala-His <-> L-Alanine + L-Histidine  (cytosol)
   Genes: BL1732 or BL1191 or BL1142 or BL1142

27. methionyl aminopeptidase (rxn12636_c0)
   H2O + H+ + met-L-ala-L <-> L-Alanine + L-Methionine  (cytosol)
   Genes: BL1732 or BL1191 or BL1142 or BL1142

28. aminopeptidase (rxn12635_c0), EC 3.4.13.18
   H2O + Gly-Met <-> Glycine + L-Methionine  (cytosol)
   Genes: BL1732 or BL1191 or BL1142 or BL1142

29. Gly-Leu aminopeptidase (rxn12845_c0), EC 3.4.11.2
   H2O + Gly-Leu <-> Glycine + L-Leucine  (cytosol)
   Genes: BL1732 or BL1191 or BL1142 or BL1142

30. methionyl aminopeptidase (rxn12645_c0)
   H2O + gly-asn-L <-> Glycine + L-Asparagine  (cytosol)
   Genes: BL1732 or BL1191 or BL1142 or BL1142

31. 8-methyl-3-oxo-nonanoyl-ACP:NADP+ oxidoreductase (rxn05418_c0), EC 1.1.1.0
   NADPH + H+ + 8-methyl-3-oxo-nonanoyl-ACP <-> NADP + 8-methyl-3-hydroxy-nonanoyl-ACP  (cytosol)
   Genes: BL0512

32. NAD kinase (dTTP) (rxn10060_c0), EC 2.7.1.23
   NAD + TTP <-> NADP + H+ + dTDP  (cytosol)
   Genes: BL1044

33. palmitoyl-lipoteichoic acid synthesis (n=24), linked, N-acetylglucosamine substituted (rxn10307_c0), EC 2.7.8.-
   24 UDP-N-acetylglucosamine + Palmitoyllipoteichoic acid (n=24), linked, unsubstituted <-> 24 UDP + Palmitoyllipoteichoic acid (n=24), linked, N-acetyl-D-glucosamine  (cytosol)
   Genes: BL1721

34. methionyl aminopeptidase (rxn12638_c0)
   H2O + gly-pro-L -> Glycine + L-Proline  (cytosol)
   Genes: BL1732 or BL1191 or BL1142 or BL1142

35. FACOAL150(anteiso) (rxn05248_c0), EC 6.2.1.3
   ATP + CoA + fa4 -> PPi + AMP + fa4coa  (cytosol)
   Genes: BL1501 and BL0858 and BL0266 and BL1748

36. anteisopentadecanoyl-1-acylglycerol-3-phosphate O-acyltransferase (rxn10218_c0), EC 2.3.1.51
   fa4coa + 1-anteisopentadecanoyl-sn-glycerol 3-phosphate -> CoA + H+ + 1,2-dianteisopentadecanoyl-sn-glycerol 3-phosphate  (cytosol)
   Genes: BL1424 and BL0347

37. anteisopentadecanoyl-phosphatidate cytidylyltransferase (rxn10224_c0), EC 2.7.7.41
   CTP + 1,2-dianteisopentadecanoyl-sn-glycerol 3-phosphate <-> PPi + H+ + CDP-1,2-dianteisopentadecanoylglycerol  (cytosol)
   Genes: BL1507

38. anteisopentadecanoyl-CDPdiacylglycerol:sn-glycerol-3-phosphate 3-phosphatidyltransferase (rxn10263_c0), EC 2.7.8.5
   Glycerol-3-phosphate + CDP-1,2-dianteisopentadecanoylglycerol <-> CMP + Dianteisopentadecanoylphosphatidylglycerophosphate  (cytosol)
   Genes: BL1412 and BL0750

39. 3-Hydroxyoctodecanoyl-ACP:NADP+ oxidoreductase (rxn05461_c0), EC 1.1.1.0
   NADPH + H+ + 3-Oxooctodecanoyl-ACP <-> NADP + 3-Hydroxyoctodecanoyl-ACP  (cytosol)
   Genes: BL0512

40. anteisopentadecanoyl-lipoteichoic acid synthesis (n=24), linked, N-acetylglucosamine substituted (rxn10314_c0), EC 2.7.8.-
   24 UDP-N-acetylglucosamine + Anteisopentadecanoyllipoteichoic acid (n=24), linked, unsubstituted <-> 24 UDP + Anteisopentadecanoyllipoteichoic acid (n=24), linked, N-acetyl-D-glucosamine  (cytosol)
   Genes: BL1721

41. stearoyl-1-acylglycerol-3-phosphate O-acyltransferase (rxn10213_c0), EC 2.3.1.51
   H+ + strcoa + 1-octadecanoyl-sn-glycerol 3-phosphate -> CoA + 1,2-dioctadecanoyl-sn-glycerol 3-phosphate  (cytosol)
   Genes: BL1424 and BL0347

42. NCAIR synthetase and NCAIR mutase (rxn05229_c0)
   ATP + H2CO3 + AIR -> ADP + Phosphate + H+ + 5'-Phosphoribosyl-4-carboxy-5-aminoimidazole  (cytosol)
   Genes: BL1129 and BL1130

43. 4-methyl-3-oxo-pentanoyl-ACP:NADP+ oxidoreductase (rxn05410_c0), EC 1.1.1.0
   NADPH + H+ + 4-methyl-3-oxo-pentanoyl-ACP <-> NADP + 4-methyl-3-hydroxy-pentanoyl-ACP  (cytosol)
   Genes: BL0512

44. 10-methyl-3-oxo-undecanoyl-ACP:NADP+ oxidoreductase (rxn05422_c0), EC 1.1.1.0
   NADPH + H+ + 10-methyl-3-oxo-undecanoyl-ACP <-> NADP + 10-methyl-3-hydroxy-undecanoyl-ACP  (cytosol)
   Genes: BL0512

45. 4-amino-5-hydroxymethyl-2-methylpyrimidine synthetase (rxn09997_c0)
   H2O + AIR <-> 0.5 O2 + Phosphate + H+ + Glycolaldehyde + Toxopyrimidine  (cytosol)
   Genes: BL0114

46. Ethanolamine:oxygen oxidoreductase (deaminating) (rxn01072_c0), EC 1.4.3.8
   NH3 + H2O2 + Glycolaldehyde -> H2O + O2 + Aminoethanol  (cytosol)

47. Acetyl-CoA:carbon-dioxide ligase (ADP-forming) (rxn06673_c0), EC 6.4.1.2
   Acetyl-CoA + Carboxybiotin-carboxyl-carrier protein -> Malonyl-CoA + Holo-[carboxylase]  (cytosol)
   Genes: BL1536

48. guanylate kinase (GMP:dATP) (rxn09562_c0)
   H+ + dATP + GMP <-> GDP + dADP  (cytosol)
   Genes: BL0070

49. Isomaltose 6-alpha-D-glucanohydrolase (rxn01259_c0), EC 3.2.1.10
   H2O + Brachiose -> 2 D-Glucose  (cytosol)
   Genes: BL1526

50. D-glucose aldose-ketose-isomerase (rxn00223_c0), EC 5.3.1.5
   D-Glucose <-> D-Fructose  (cytosol)
   Genes: BL1704

51. beta-glucosidase (methyl-alpha-D-glucoside) (rxn09978_c0), EC 3.2.1.21
   H2O + alpha-Methyl-D-glucoside <-> D-Glucose + Methanol  (cytosol)
   Genes: BL1763 and BL1764

52. beta-glucosidase (rxn09979_c0), EC 3.2.1.21
   H2O + beta-Methylglucoside <-> D-Glucose + Methanol  (cytosol)
   Genes: BL1763 and BL1764

53. RNA transcription (rxn13784_c0)
   -> RNA transcription  (cytosol)
   Genes: BL0327 and BL0642a and BL1615 and BL1205 and BL1606 and BL1428 and BL1204 and BL0654 and BL0295 and BL1208

54. alpha-N-arabinofuranosidase (rxn09988_c0), EC 3.2.1.55
   2 H2O + Arabinan -> 3 L-Arabinose  (cytosol)
   Genes: BL1166 and BL0544 and BL1611 and BL0181

55. aldehyde dehydrogenase (aminoacetaldehyde, NAD) (rxn05735_c0)
   H2O + NAD + Aminoacetaldehyde -> NADH + Glycine + 2 H+  (cytosol)
   Genes: BL1124

56. aminopeptidase (rxn12643_c0), EC 3.4.13.18
   H2O + Ala-Leu -> L-Alanine + L-Leucine  (cytosol)
   Genes: BL1732 or BL1191 or BL1142 or BL1142

57. FACOAL170(anteiso) (rxn05251_c0), EC 6.2.1.3
   ATP + CoA + fa12 -> PPi + AMP + fa12coa  (cytosol)
   Genes: BL1501 and BL0858 and BL0266 and BL1748

58. anteisoheptadecanoyl-1-acylglycerol-3-phosphate O-acyltransferase (rxn10215_c0), EC 2.3.1.51
   fa12coa + 1-anteisoheptadecanoyl-sn-glycerol 3-phosphate -> CoA + H+ + 1,2-dianteisoheptadecanoyl-sn-glycerol 3-phosphate  (cytosol)
   Genes: BL1424 and BL0347

59. anteisoheptadecanoyl-phosphatidate cytidylyltransferase (rxn10221_c0), EC 2.7.7.41
   CTP + 1,2-dianteisoheptadecanoyl-sn-glycerol 3-phosphate <-> PPi + H+ + CDP-1,2-dianteisoheptadecanoylglycerol  (cytosol)
   Genes: BL1507

60. anteisoheptadecanoyl-CDPdiacylglycerol:sn-glycerol-3-phosphate 3-phosphatidyltransferase (rxn10260_c0), EC 2.7.8.5
   Glycerol-3-phosphate + CDP-1,2-dianteisoheptadecanoylglycerol <-> CMP + Dianteisoheptadecanoylphosphatidylglycerophosphate  (cytosol)
   Genes: BL1412 and BL0750

61. anteisoheptadecanoyl-Phosphatidylglycerophosphate phosphohydrolase (rxn10266_c0), EC 3.1.3.27
   H2O + Dianteisoheptadecanoylphosphatidylglycerophosphate -> Phosphate + H+ + Dianteisoheptadecanoylphosphatidylglycerol  (cytosol)

62. anteisoheptadecanoyl-cardiolipin synthase (rxn10338_c0)
   2 Dianteisoheptadecanoylphosphatidylglycerol -> Glycerol + Anteisoheptadecanoylcardiolipin (B. subtilis)  (cytosol)

63. anteisoheptadecanoyl-CDPdiacylglycerol-serine O-phosphatidyltransferase (rxn10227_c0), EC 2.7.8.8
   L-Serine + CDP-1,2-dianteisoheptadecanoylglycerol -> CMP + 2 H+ + Dianteisoheptadecanoylphosphatidylserine  (cytosol)

64. anteisoheptadecanoyl-phosphatidylserine decarboxylase (rxn10233_c0), EC 4.1.1.65
   2 H+ + Dianteisoheptadecanoylphosphatidylserine -> CO2 + Dianteisoheptadecanoylphosphatidylethanolamine  (cytosol)

65. anteisoheptadecanoyl-glycerol-3-phosphate O-acyltransferase (rxn10206_c0), EC 2.3.1.15
   Glycerol-3-phosphate + fa12coa -> CoA + 1-anteisoheptadecanoyl-sn-glycerol 3-phosphate  (cytosol)

66. Protein biosynthesis (rxn13782_c0)
   -> Protein biosynthesis  (cytosol)
   Genes: BL0294 and BL1582 and BL1283 and BL1366a and BL1603 and BL0469 and BL1711 and BL1282 and BL1584 and BL0018 and BL1571 and BL0395 and BL0416 and BL1581 and BL1635 and BL1577 and BL0886 and BL0600 and BL0402 and BL1604 and BL1051 and BL0017 and BL1066 and BL1580 and BL0882 and BL1550 and BL1067 and BL0301 and BL1549 and BL1592 and BL1594 and BL0849 and BL1583 and BL1593 and BL1654 and BL0724 and BL1595 and BL1578 and BL1560 and BL1291 and BL1579 and BL0413 and BL1590 and BL0330 and BL1597 and BL0305 and BL0404 and BL1604.1 [BL1604_._1] and BL0403 and BL1503 and BL1099 and BL1588 and BL1572 and BL1450 and BL1589 and BL1777 and BL1607 and BL0414 and BL1599 and BL1598 and BL1100 and BL1367 and BL1586 and BL0642 and BL1591 and BL1545a and BL1272 and BL1596 and BL1789 and BL1680 and BL0170

67. 14-methyl-3-oxo-pentadecanoyl-ACP:NADP+ oxidoreductase (rxn05430_c0), EC 1.1.1.0
   NADPH + H+ + 14-methyl-3-oxo-pentadecanoyl-ACP <-> NADP + 14-methyl-3-hydroxy-pentadecanoyl-ACP  (cytosol)
   Genes: BL0512

68. Maltodextrin glucosidase (dextrin) (rxn09989_c0)
   5 H2O + Dextrin -> 6 D-Glucose  (cytosol)
   Genes: BL1526

69. 2-Acetolactate methylmutase (rxn02187_c0), EC 5.4.99.3
   ALCTT <-> 2-Oxo-3-hydroxyisovalerate  (cytosol)
   Genes: BL0531 and BL0530

70. isopentadecanoyl-lipoteichoic acid synthesis (n=24), linked, N-acetylglucosamine substituted (rxn10313_c0), EC 2.7.8.-
   24 UDP-N-acetylglucosamine + Isopentadecanoyllipoteichoic acid (n=24), linked, unsubstituted <-> 24 UDP + Isopentadecanoyllipoteichoic acid (n=24), linked, N-acetyl-D-glucosamine  (cytosol)
   Genes: BL1721

71. rxn04132 (rxn04132_c0)
   H2O + 5-Hydroxyisourate -> CO2 + H+ + (R)-Allantoin  (cytosol)

72. isoheptadecanoyl-lipoteichoic acid synthesis (n=24), linked, N-acetylglucosamine substituted (rxn10310_c0), EC 2.7.8.-
   24 UDP-N-acetylglucosamine + Isoheptadecanoyllipoteichoic acid (n=24), linked, unsubstituted <-> 24 UDP + Isoheptadecanoyllipoteichoic acid (n=24), linked, N-acetyl-D-glucosamine  (cytosol)
   Genes: BL1721

73. FACOAL140(ISO) (rxn05247_c0), EC 6.2.1.3
   ATP + CoA + fa1 -> PPi + AMP + fa1coa  (cytosol)
   Genes: BL1501 and BL0858 and BL0266 and BL1748

74. isotetradecanoyl-1-acylglycerol-3-phosphate O-acyltransferase (rxn10216_c0), EC 2.3.1.51
   fa1coa + 1-isotetradecanoyl-sn-glycerol 3-phosphate -> CoA + H+ + 1,2-diisotetradecanoyl-sn-glycerol 3-phosphate  (cytosol)
   Genes: BL1424 and BL0347

75. isotetradecanoyl-phosphatidate cytidylyltransferase (rxn10222_c0), EC 2.7.7.41
   CTP + 1,2-diisotetradecanoyl-sn-glycerol 3-phosphate <-> PPi + H+ + CDP-1,2-diisotetradecanoylglycerol  (cytosol)
   Genes: BL1507

76. isotetradecanoyl-CDPdiacylglycerol:sn-glycerol-3-phosphate 3-phosphatidyltransferase (rxn10261_c0), EC 2.7.8.5
   Glycerol-3-phosphate + CDP-1,2-diisotetradecanoylglycerol <-> CMP + Diisotetradecanoylphosphatidylglycerophosphate  (cytosol)
   Genes: BL1412 and BL0750

77. FACOAL170(ISO) (rxn05252_c0), EC 6.2.1.3
   ATP + CoA + fa11 -> PPi + AMP + fa11coa  (cytosol)
   Genes: BL1501 and BL0858 and BL0266 and BL1748

78. isoheptadecanoyl-1-acylglycerol-3-phosphate O-acyltransferase (rxn10214_c0), EC 2.3.1.51
   fa11coa + 1-isoheptadecanoyl-sn-glycerol 3-phosphate -> CoA + H+ + 1,2-diisoheptadecanoyl-sn-glycerol 3-phosphate  (cytosol)
   Genes: BL1424 and BL0347

79. isoheptadecanoyl-phosphatidate cytidylyltransferase (rxn10220_c0), EC 2.7.7.41
   CTP + 1,2-diisoheptadecanoyl-sn-glycerol 3-phosphate <-> PPi + H+ + CDP-1,2-diisoheptadecanoylglycerol  (cytosol)
   Genes: BL1507

80. isoheptadecanoyl-CDPdiacylglycerol:sn-glycerol-3-phosphate 3-phosphatidyltransferase (rxn10259_c0), EC 2.7.8.5
   Glycerol-3-phosphate + CDP-1,2-diisoheptadecanoylglycerol <-> CMP + Diisoheptadecanoylphosphatidylglycerophosphate  (cytosol)
   Genes: BL1412 and BL0750

81. isoheptadecanoyl-Phosphatidylglycerophosphate phosphohydrolase (rxn10265_c0), EC 3.1.3.27
   H2O + Diisoheptadecanoylphosphatidylglycerophosphate -> Phosphate + H+ + Diisoheptadecanoylphosphatidylglycerol  (cytosol)

82. isoheptadecanoyl-cardiolipin synthase (rxn10337_c0)
   2 Diisoheptadecanoylphosphatidylglycerol -> Glycerol + Isoheptadecanoylcardiolipin (B. subtilis)  (cytosol)

83. isoheptadecanoyl-CDPdiacylglycerol-serine O-phosphatidyltransferase (rxn10226_c0), EC 2.7.8.8
   L-Serine + CDP-1,2-diisoheptadecanoylglycerol -> CMP + 2 H+ + Diisoheptadecanoylphosphatidylserine  (cytosol)

84. isoheptadecanoyl-phosphatidylserine decarboxylase (rxn10232_c0), EC 4.1.1.65
   2 H+ + Diisoheptadecanoylphosphatidylserine -> CO2 + Diisoheptadecanoylphosphatidylethanolamine  (cytosol)

85. isoheptadecanoyl-glycerol-3-phosphate O-acyltransferase (rxn10205_c0), EC 2.3.1.15
   Glycerol-3-phosphate + fa11coa -> CoA + 1-isoheptadecanoyl-sn-glycerol 3-phosphate  (cytosol)

86. D-glucose-6-phosphate aldose-ketose-isomerase (rxn00558_c0), EC 5.3.1.9
   D-glucose-6-phosphate <-> D-fructose-6-phosphate  (cytosol)
   Genes: BL0279

87. stearoyl-lipoteichoic acid synthesis (n=24), linked, N-acetylglucosamine substituted (rxn10309_c0), EC 2.7.8.-
   24 UDP-N-acetylglucosamine + Stearoyllipoteichoic acid (n=24), linked, unsubstituted <-> 24 UDP + Stearoyllipoteichoic acid (n=24), linked, N-acetyl-D-glucosamine  (cytosol)
   Genes: BL1721

88. FACOAL150(ISO) (rxn05249_c0), EC 6.2.1.3
   ATP + CoA + fa3 -> PPi + AMP + fa3coa  (cytosol)
   Genes: BL1501 and BL0858 and BL0266 and BL1748

89. isopentadecanoyl-1-acylglycerol-3-phosphate O-acyltransferase (rxn10217_c0), EC 2.3.1.51
   fa3coa + 1-isopentadecanoyl-sn-glycerol 3-phosphate -> CoA + H+ + 1,2-diisopentadecanoyl-sn-glycerol 3-phosphate  (cytosol)
   Genes: BL1424 and BL0347

90. isopentadecanoyl-phosphatidate cytidylyltransferase (rxn10223_c0), EC 2.7.7.41
   CTP + 1,2-diisopentadecanoyl-sn-glycerol 3-phosphate <-> PPi + H+ + CDP-1,2-diisopentadecanoylglycerol  (cytosol)
   Genes: BL1507

91. isopentadecanoyl-CDPdiacylglycerol:sn-glycerol-3-phosphate 3-phosphatidyltransferase (rxn10262_c0), EC 2.7.8.5
   Glycerol-3-phosphate + CDP-1,2-diisopentadecanoylglycerol <-> CMP + Diisopentadecanoylphosphatidylglycerophosphate  (cytosol)
   Genes: BL1412 and BL0750

92. Dihydrolipoamide:NAD+ oxidoreductase (rxn01241_c0), EC 1.8.1.4
   NAD + Dihydrolipoamide <-> NADH + H+ + Lipoamide  (cytosol)
   Genes: BL1074 or BL1626

93. isohexadecanoyl-lipoteichoic acid synthesis (n=24), linked, N-acetylglucosamine substituted (rxn10315_c0), EC 2.7.8.-
   24 UDP-N-acetylglucosamine + Isohexadecanoyllipoteichoic acid (n=24), linked, unsubstituted <-> 24 UDP + Isohexadecanoyllipoteichoic acid (n=24), linked, N-acetyl-D-glucosamine  (cytosol)
   Genes: BL1721

94. myristoyl-1-acylglycerol-3-phosphate O-acyltransferase (rxn10212_c0), EC 2.3.1.51
   H+ + Myristoyl-CoA + 1-tetradecanoyl-sn-glycerol 3-phosphate -> CoA + 1,2-ditetradecanoyl-sn-glycerol 3-phosphate  (cytosol)
   Genes: BL1424 and BL0347

95. 6-methyl-3-oxo-heptanoyl-ACP:NADP+ oxidoreductase (rxn05414_c0), EC 1.1.1.0
   NADPH + H+ + 6-methyl-3-oxo-heptanoyl-ACP <-> NADP + 6-methyl-3-hydroxy-heptanoyl-ACP  (cytosol)
   Genes: BL0512

96. 1,4-alpha-glucan-branching enzyme (rxn05740_c0)
   Phosphate + Glycogen <-> Glucose-1-phosphate + glycogen(n-1)  (cytosol)
   Genes: BL0597

97. rxn04133 (rxn04133_c0)
   H2O + 5-Hydroxyisourate -> CO2 + H+ + Allantoin  (cytosol)

98. myristoyl-lipoteichoic acid synthesis (n=24), linked, N-acetylglucosamine substituted (rxn10308_c0), EC 2.7.8.-
   24 UDP-N-acetylglucosamine + Myristoyllipoteichoic acid (n=24), linked, unsubstituted <-> 24 UDP + Myristoyllipoteichoic acid (n=24), linked, N-acetyl-D-glucosamine  (cytosol)
   Genes: BL1721

99. Cystathionine L-homocysteine-lyase (deaminating) (rxn00950_c0), EC 4.4.1.8
   H2O + Cystathionine -> NH3 + Pyruvate + Homocysteine  (cytosol)
   Genes: BL1268

100. 2-Acetolactate pyruvate-lyase (carboxylating) (rxn02185_c0), EC 2.2.1.6
   TPP + ALCTT <-> Pyruvate + 2-Hydroxyethyl-ThPP  (cytosol)
   Genes: BL0297 and BL0296

101. 3-deoxy-D-manno-octulosonate D-arabinose-lyase (pyruvate-forming) (rxn01151_c0), EC 4.1.2.23
   Pyruvate + D-Arabinose -> KDO  (cytosol)

102. (S)-2-Aceto-2-hydroxybutanoate pyruvate-lyase (carboxylating) (rxn03194_c0), EC 2.2.1.6
   2-Oxobutyrate + 2-Hydroxyethyl-ThPP <-> TPP + 2-Aceto-2-hydroxybutanoate  (cytosol)
   Genes: BL0297 and BL0296

103. 12-methyl-3-oxo-tridecanoyl-ACP:NADP+ oxidoreductase (rxn05426_c0), EC 1.1.1.0
   NADPH + H+ + 12-methyl-3-oxo-tridecanoyl-ACP <-> NADP + 12-methyl-3-hydroxy-tridecanoyl-ACP  (cytosol)
   Genes: BL0512

104. isotetradecanoyl-lipoteichoic acid synthesis (n=24), linked, N-acetylglucosamine substituted (rxn10312_c0), EC 2.7.8.-
   24 UDP-N-acetylglucosamine + Isotetradecanoyllipoteichoic acid (n=24), linked, unsubstituted <-> 24 UDP + Isotetradecanoyllipoteichoic acid (n=24), linked, N-acetyl-D-glucosamine  (cytosol)
   Genes: BL1721

105. palmitoyl-1-acylglycerol-3-phosphate O-acyltransferase (rxn10211_c0), EC 2.3.1.51
   Palmitoyl-CoA + 1-hexadecanoyl-sn-glycerol 3-phosphate -> CoA + 1,2-dihexadecanoyl-sn-glycerol 3-phosphate  (cytosol)
   Genes: BL1424 and BL0347

106. stearoyl-cardiolipin synthase (rxn10336_c0)
   2 Phosphatidylglycerol dioctadecanoyl -> Glycerol + Stearoylcardiolipin (B. subtilis)  (cytosol)

107. rxn12008 (rxn12008_c0), EC 2.5.1.-
   Isopentenyldiphosphate + all-trans-Heptaprenyl diphosphate -> PPi + H+ + Farnesylfarnesylgeraniol  (cytosol)

108. 2-octaprenylphenol hydroxylase (rxn12225_c0)
   O2 + 2 2-Octaprenylphenol -> 2 2-Octaprenyl-6-hydroxyphenol  (cytosol)

109. Adenosine 3',5'-bisphosphate 3'-phosphohydrolase (rxn00137_c0), EC 3.1.3.7
   H2O + Adenosine 3-5-bisphosphate -> Phosphate + AMP  (cytosol)

110. 2-octaprenyl-6-methoxyphenol hydroxylase (rxn12224_c0)
   O2 + 2-Octaprenyl-6-methoxyphenol -> H2O + 2-Octaprenyl-6-methoxy-1,4-benzoquinone  (cytosol)

111. Methyltransferase (rxn11944_c0), EC 2.1.1.-
   S-Adenosyl-L-methionine + Tetrahydropteroyltri-L-glutamate -> S-Adenosyl-homocysteine + H+ + 5-Methyltetrahydropteroyltri-L-glutamate  (cytosol)
   Genes: BL0798

112. 13-methyl-3-oxo-tetra-decanoyl-ACP:NADP+ oxidoreductase (rxn05401_c0), EC 1.1.1.0
   NADPH + H+ + 13-methyl-3-oxo-tetra-decanoyl-ACP <-> NADP + 13-methyl-3-hydroxy-tetra-decanoyl-ACP  (cytosol)
   Genes: BL0512

113. 13-methyl-3-hydroxy-tetra-decanoyl-ACP hydro-lyase (rxn05402_c0), EC 4.2.1.0
   13-methyl-3-hydroxy-tetra-decanoyl-ACP -> H2O + 13-methyl-trans-tetra-dec-2-enoyl-ACP  (cytosol)

114. 13-methyl-trans-tetra-dec-2-enoyl-ACP:NAD+ oxidoreductase (A-specific) (rxn05443_c0), EC 1.3.1.0
   NADH + H+ + 13-methyl-trans-tetra-dec-2-enoyl-ACP -> NAD + 13-methyl-tetra-decanoyl-ACP  (cytosol)

115. 13-methyl-tetra-decanoyl-ACP:malonyl-[acyl-carrier-protein] C-acyltransferase (decarboxylating) (rxn05404_c0), EC 2.3.1.0
   Malonyl-acyl-carrierprotein- + 13-methyl-tetra-decanoyl-ACP -> CO2 + ACP + 15-methyl-3-oxo-hexa-decanoyl-ACP  (cytosol)

116. 3-methylbutanoyl-CoA:[acyl-carrier-protein] transferase (rxn05383_c0), EC 2.3.1.0
   Isovaleryl-CoA + ACP -> CoA + H+ + isovaleryl-ACP  (cytosol)

117. 3-methylbutanoyl-ACP:malonyl-[acyl-carrier-protein] C-acyltransferase (decarboxylating) (rxn05384_c0), EC 2.3.1.0
   Malonyl-acyl-carrierprotein- + isovaleryl-ACP -> CO2 + ACP + 5-methyl-3-oxo-hexanoyl-ACP  (cytosol)

118. 2-methylbutanoyl-CoA:[acyl-carrier-protein] transferase (rxn05358_c0), EC 2.3.1.0
   2-Methylbutyryl-CoA + ACP -> CoA + H+ + 2-methylbutyryl-ACP  (cytosol)

119. 4-methyl-3-oxo-hexanoyl-ACP:malonyl-[acyl-carrier-protein] C-acyltransferase (decarboxylating) (rxn05359_c0), EC 2.3.1.0
   Malonyl-acyl-carrierprotein- + 2-methylbutyryl-ACP -> CO2 + ACP + 4-methyl-3-oxo-hexanoyl-ACP  (cytosol)

120. [Acyl-carrier-protein] acetyltransferase (rxn05457_c0)
   Myristoyl-CoA + ACP -> CoA + Myristoyl-ACP  (cytosol)

121. 4-methyl-3-oxo-hexanoyl-ACP:NADP+ oxidoreductase (rxn05360_c0), EC 1.1.1.0
   NADPH + H+ + 4-methyl-3-oxo-hexanoyl-ACP <-> NADP + 4-methyl-3-hydroxy-hexanoyl-ACP  (cytosol)
   Genes: BL0512

122. 4-methyl-3-hydroxy-hexanoyl-ACP hydro-lyase (rxn05361_c0), EC 4.2.1.0
   4-methyl-3-hydroxy-hexanoyl-ACP -> H2O + 4-methyl-trans-hex-2-enoyl-ACP  (cytosol)

123. 4-methyl-trans-hex-2-enoyl-ACP:NADP+ oxidoreductase (A-specific) (rxn05362_c0), EC 1.3.1.0
   NADPH + H+ + 4-methyl-trans-hex-2-enoyl-ACP -> NADP + 4-methyl-hexanoyl-ACP  (cytosol)

124. 4-methyl-hexanoyl-ACP:malonyl-[acyl-carrier-protein] C-acyltransferase (decarboxylating) (rxn05363_c0), EC 2.3.1.0
   Malonyl-acyl-carrierprotein- + 4-methyl-hexanoyl-ACP -> CO2 + ACP + 6-methyl-3-oxo-octanoyl-ACP  (cytosol)

125. 6-methyl-3-oxo-octanoyl-ACP:NADP+ oxidoreductase (rxn05364_c0), EC 1.1.1.0
   NADPH + H+ + 6-methyl-3-oxo-octanoyl-ACP <-> NADP + 6-methyl-3-hydroxy-octanoyl-ACP  (cytosol)
   Genes: BL0512

126. 6-methyl-3-hydroxy-octanoyl-ACP hydro-lyase (rxn05365_c0), EC 4.2.1.0
   6-methyl-3-hydroxy-octanoyl-ACP -> H2O + 6-methyl-trans-oct-2-enoyl-ACP  (cytosol)

127. 6-methyl-trans-oct-2-enoyl-ACP:NAD+ oxidoreductase (A-specific) (rxn05434_c0), EC 1.3.1.0
   NADH + H+ + 6-methyl-trans-oct-2-enoyl-ACP -> NAD + 6-methyl-octanoyl-ACP  (cytosol)

128. 6-methyl-octanoyl-ACP:malonyl-[acyl-carrier-protein] C-acyltransferase (decarboxylating) (rxn05367_c0), EC 2.3.1.0
   Malonyl-acyl-carrierprotein- + 6-methyl-octanoyl-ACP -> CO2 + ACP + 8-methyl-3-oxo-decanoyl-ACP  (cytosol)

129. 8-methyl-3-oxo-decanoyl-ACP:NADP+ oxidoreductase (rxn05368_c0), EC 1.1.1.0
   NADPH + H+ + 8-methyl-3-oxo-decanoyl-ACP <-> NADP + 8-methyl-3-hydroxy-decanoyl-ACP  (cytosol)
   Genes: BL0512

130. 8-methyl-3-hydroxy-decanoyl-ACP hydro-lyase (rxn05369_c0), EC 4.2.1.0
   8-methyl-3-hydroxy-decanoyl-ACP -> H2O + 8-methyl-trans-dec-2-enoyl-ACP  (cytosol)

131. 8-methyl-trans-dec-2-enoyl-ACP:NAD+ oxidoreductase (A-specific) (rxn05435_c0), EC 1.3.1.0
   NADH + H+ + 8-methyl-trans-dec-2-enoyl-ACP -> NAD + 8-methyl-decanoyl-ACP  (cytosol)

132. 8-methyl-decanoyl-ACP:malonyl-[acyl-carrier-protein] C-acyltransferase (decarboxylating) (rxn05371_c0), EC 2.3.1.0
   Malonyl-acyl-carrierprotein- + 8-methyl-decanoyl-ACP -> CO2 + ACP + 10-methyl-3-oxo-dodecanoyl-ACP  (cytosol)

133. 10-methyl-3-oxo-dodecanoyl-ACP:NADP+ oxidoreductase (rxn05372_c0), EC 1.1.1.0
   NADPH + H+ + 10-methyl-3-oxo-dodecanoyl-ACP <-> NADP + 10-methyl-3-hydroxy-dodecanoyl-ACP  (cytosol)
   Genes: BL0512

134. 10-methyl-3-hydroxy-dodecanoyl-ACP hydro-lyase (rxn05373_c0), EC 4.2.1.0
   10-methyl-3-hydroxy-dodecanoyl-ACP -> H2O + 10-methyl-trans-dodec-2-enoyl-ACP  (cytosol)

135. 10-methyl-trans-dodec-2-enoyl-ACP:NADP+ oxidoreductase (A-specific) (rxn05374_c0), EC 1.3.1.0
   NADPH + H+ + 10-methyl-trans-dodec-2-enoyl-ACP -> NADP + 10-methyl-dodecanoyl-ACP  (cytosol)

136. 10-methyl-dodecanoyl-ACP:malonyl-[acyl-carrier-protein] C-acyltransferase (decarboxylating) (rxn05375_c0), EC 2.3.1.0
   Malonyl-acyl-carrierprotein- + 10-methyl-dodecanoyl-ACP -> CO2 + ACP + 12-methyl-3-oxo-tetra-decanoyl-ACP  (cytosol)

137. 12-methyl-3-oxo-tetra-decanoyl-ACP:NADP+ oxidoreductase (rxn05376_c0), EC 1.1.1.0
   NADPH + H+ + 12-methyl-3-oxo-tetra-decanoyl-ACP <-> NADP + 12-methyl-3-hydroxy-tetra-decanoyl-ACP  (cytosol)
   Genes: BL0512

138. 12-methyl-3-hydroxy-tetra-decanoyl-ACP hydro-lyase (rxn05377_c0), EC 4.2.1.0
   12-methyl-3-hydroxy-tetra-decanoyl-ACP -> H2O + 12-methyl-trans-tetra-dec-2-enoyl-ACP  (cytosol)

139. 12-methyl-trans-tetra-dec-2-enoyl-ACP:NAD+ oxidoreductase (A-specific) (rxn05437_c0), EC 1.3.1.0
   NADH + H+ + 12-methyl-trans-tetra-dec-2-enoyl-ACP -> NAD + 12-methyl-tetra-decanoyl-ACP  (cytosol)

140. 12-methyl-tetra-decanoyl-ACP:malonyl-[acyl-carrier-protein] C-acyltransferase (decarboxylating) (rxn05379_c0), EC 2.3.1.0
   Malonyl-acyl-carrierprotein- + 12-methyl-tetra-decanoyl-ACP -> CO2 + ACP + 14-methyl-3-oxo-hexa-decanoyl-ACP  (cytosol)

141. 14-methyl-3-oxo-hexa-decanoyl-ACP:NADP+ oxidoreductase (rxn05380_c0), EC 1.1.1.0
   NADPH + H+ + 14-methyl-3-oxo-hexa-decanoyl-ACP <-> NADP + 14-methyl-3-hydroxy-hexa-decanoyl-ACP  (cytosol)
   Genes: BL0512

142. 14-methyl-3-hydroxy-hexa-decanoyl-ACP hydro-lyase (rxn05381_c0), EC 4.2.1.0
   14-methyl-3-hydroxy-hexa-decanoyl-ACP -> H2O + 14-methyl-trans-hexa-dec-2-enoyl-ACP  (cytosol)

143. 14-methyl-trans-hexa-dec-2-enoyl-ACP:NADP+ oxidoreductase (A-specific) (rxn05382_c0), EC 1.3.1.0
   NADPH + H+ + 14-methyl-trans-hexa-dec-2-enoyl-ACP -> NADP + 14-methyl-hexa-decanoyl-ACP  (cytosol)

144. 14-methyl-hexa-decanoyl-ACP:[acyl-carrier-protein] transferase (rxn05452_c0), EC 2.3.1.0
   CoA + 2 H+ + 14-methyl-hexa-decanoyl-ACP -> fa12coa + ACP  (cytosol)

145. 5-methyl-3-oxo-hexanoyl-ACP:NADP+ oxidoreductase (rxn05385_c0), EC 1.1.1.0
   NADPH + H+ + 5-methyl-3-oxo-hexanoyl-ACP <-> NADP + 5-methyl-3-hydroxy-hexanoyl-ACP  (cytosol)
   Genes: BL0512

146. 5-methyl-3-hydroxy-hexanoyl-ACP hydro-lyase (rxn05386_c0), EC 4.2.1.0
   5-methyl-3-hydroxy-hexanoyl-ACP -> H2O + 5-methyl-trans-hex-2-enoyl-ACP  (cytosol)

147. 5-methyl-trans-hex-2-enoyl-ACP:NADP+ oxidoreductase (A-specific) (rxn05387_c0), EC 1.3.1.0
   NADPH + H+ + 5-methyl-trans-hex-2-enoyl-ACP -> NADP + 5-methyl-hexanoyl-ACP  (cytosol)

148. 5-methyl-hexanoyl-ACP:malonyl-[acyl-carrier-protein] C-acyltransferase (decarboxylating) (rxn05388_c0), EC 2.3.1.0
   Malonyl-acyl-carrierprotein- + 5-methyl-hexanoyl-ACP -> CO2 + ACP + 7-methyl-3-oxo-octanoyl-ACP  (cytosol)

149. 7-methyl-3-oxo-octanoyl-ACP:NADP+ oxidoreductase (rxn05389_c0), EC 1.1.1.0
   NADPH + H+ + 7-methyl-3-oxo-octanoyl-ACP <-> NADP + 7-methyl-3-hydroxy-octanoyl-ACP  (cytosol)
   Genes: BL0512

150. 7-methyl-3-hydroxy-octanoyl-ACP hydro-lyase (rxn05390_c0), EC 4.2.1.0
   7-methyl-3-hydroxy-octanoyl-ACP -> H2O + 7-methyl-trans-oct-2-enoyl-ACP  (cytosol)

151. 7-methyl-trans-oct-2-enoyl-ACP:NADP+ oxidoreductase (A-specific) (rxn05391_c0), EC 1.3.1.0
   NADPH + H+ + 7-methyl-trans-oct-2-enoyl-ACP -> NADP + 7-methyl-octanoyl-ACP  (cytosol)

152. 7-methyl-octanoyl-ACP:malonyl-[acyl-carrier-protein] C-acyltransferase (decarboxylating) (rxn05392_c0), EC 2.3.1.0
   Malonyl-acyl-carrierprotein- + 7-methyl-octanoyl-ACP -> CO2 + ACP + 9-methyl-3-oxo-decanoyl-ACP  (cytosol)

153. 9-methyl-3-oxo-decanoyl-ACP:NADP+ oxidoreductase (rxn05393_c0), EC 1.1.1.0
   NADPH + H+ + 9-methyl-3-oxo-decanoyl-ACP <-> NADP + 9-methyl-3-hydroxy-decanoyl-ACP  (cytosol)
   Genes: BL0512

154. 9-methyl-3-hydroxy-decanoyl-ACP hydro-lyase (rxn05394_c0), EC 4.2.1.0
   9-methyl-3-hydroxy-decanoyl-ACP -> H2O + 9-methyl-trans-dec-2-enoyl-ACP  (cytosol)

155. 9-methyl-trans-dec-2-enoyl-ACP:NAD+ oxidoreductase (A-specific) (rxn05441_c0), EC 1.3.1.0
   NADH + H+ + 9-methyl-trans-dec-2-enoyl-ACP -> NAD + 9-methyl-decanoyl-ACP  (cytosol)

156. 9-methyl-decanoyl-ACP:malonyl-[acyl-carrier-protein] C-acyltransferase (decarboxylating) (rxn05396_c0), EC 2.3.1.0
   Malonyl-acyl-carrierprotein- + 9-methyl-decanoyl-ACP -> CO2 + ACP + 11-methyl-3-oxo-dodecanoyl-ACP  (cytosol)

157. 11-methyl-3-oxo-dodecanoyl-ACP:NADP+ oxidoreductase (rxn05397_c0), EC 1.1.1.0
   NADPH + H+ + 11-methyl-3-oxo-dodecanoyl-ACP <-> NADP + 11-methyl-3-hydroxy-dodecanoyl-ACP  (cytosol)
   Genes: BL0512

158. 11-methyl-3-hydroxy-dodecanoyl-ACP hydro-lyase (rxn05398_c0), EC 4.2.1.0
   11-methyl-3-hydroxy-dodecanoyl-ACP -> H2O + 11-methyl-trans-dodec-2-enoyl-ACP  (cytosol)

159. 11-methyl-trans-dodec-2-enoyl-ACP:NAD+ oxidoreductase (A-specific) (rxn05442_c0), EC 1.3.1.0
   NADH + H+ + 11-methyl-trans-dodec-2-enoyl-ACP -> NAD + 11-methyl-dodecanoyl-ACP  (cytosol)

160. 11-methyl-dodecanoyl-ACP:malonyl-[acyl-carrier-protein] C-acyltransferase (decarboxylating) (rxn05400_c0), EC 2.3.1.0
   Malonyl-acyl-carrierprotein- + 11-methyl-dodecanoyl-ACP -> CO2 + ACP + 13-methyl-3-oxo-tetra-decanoyl-ACP  (cytosol)

161. 15-methyl-3-oxo-hexa-decanoyl-ACP:NADP+ oxidoreductase (rxn05405_c0), EC 1.1.1.0
   NADPH + H+ + 15-methyl-3-oxo-hexa-decanoyl-ACP <-> NADP + 15-methyl-3-hydroxy-hexa-decanoyl-ACP  (cytosol)
   Genes: BL0512

162. 15-methyl-3-hydroxy-hexa-decanoyl-ACP hydro-lyase (rxn05406_c0), EC 4.2.1.0
   15-methyl-3-hydroxy-hexa-decanoyl-ACP -> H2O + 15-methyl-trans-hexa-dec-2-enoyl-ACP  (cytosol)

163. 15-methyl-trans-hexa-dec-2-enoyl-ACP:NADP+ oxidoreductase (A-specific) (rxn05407_c0), EC 1.3.1.0
   NADPH + H+ + 15-methyl-trans-hexa-dec-2-enoyl-ACP -> NADP + 15-methyl-hexa-decanoyl-ACP  (cytosol)

164. 15-methyl-hexa-decanoyl-ACP:[acyl-carrier-protein] transferase (rxn05454_c0), EC 2.3.1.0
   CoA + 2 H+ + 15-methyl-hexa-decanoyl-ACP -> fa11coa + ACP  (cytosol)

165. peptide-methionine:thioredoxin-disulfide S-oxidoreductase (rxn07438_c0), EC 1.8.4.12
   H2O + trdox + Peptide-L-methionine <-> trdrd + Peptide-L-methionine (R)-S-oxide  (cytosol)
   Genes: BL0568

166. hydrogen peroxide reductase (thioredoxin) (rxn09296_c0), EC 1.11.1.-
   H2O2 + trdrd -> 2 H2O + trdox  (cytosol)
   Genes: BL1226

167. S-Adenosyl-L-methionine hydrolase (rxn00125_c0), EC 3.3.1.2
   H+ + 5-Methylthioadenosine + L-Homoserine -> H2O + S-Adenosyl-L-methionine  (cytosol)

168. Spermidine synthase (rxn13085_c0)
   S-Adenosyl-L-methionine + Putrescine -> CO2 + 5-Methylthioadenosine + Spermidine  (cytosol)